Escherichia_coli_K12_SEED_model (yw595/SEED): L-idonate degradation
Organism: Escherichia coli K-12
3 reactions and 2 genes.
The model file names no subsystems; reactions are grouped by the subsystem or pathway that their identifiers have in BiGG, VMH, KEGG or MetaCyc, so a group may be only a fragment of its pathway.

reaction | equation | compartment | EC | gene rule | PMID
rxn01278: D-Gluconate:NADP+ 5-oxidoreductase | NADP + GLCN <=> NADPH + H+ + 5-Dehydrogluconate | cytosol | 1.1.1.69 | peg.4176 | -
rxn03953: L-Idonate:NAD oxidoreductase | NAD + L-Idonate <=> NADH + H+ + 5-Dehydrogluconate | cytosol | 1.1.1.264 | peg.4177 | -
rxn03954: L-Idonate:NADP oxidoreductase | NADPH + H+ + 5-Dehydrogluconate => NADP + L-Idonate | cytosol | 1.1.1.128 | peg.4177 | -